A KEGG organism pathway
Organism: Synechococcus sp. NIES-970 (Prokaryotes > Bacteria > Cyanobacteriota > Picosynechococcus)
Derived from the reference map by orthology, which does not show that the pathway is active here.
Only part of this genome's gene assignments is listed here.

[Reaction sequence 1]
1. L-Serine <=> O-Acetyl-L-serine. L-Serine + Acetyl-CoA <=> O-Acetyl-L-serine + CoA (R00586, EC 2.3.1.30). Catalysed by serine O-acetyltransferase: cysE (NIES970_16770).
2. O-Acetyl-L-serine + Hydrogen sulfide => L-Cysteine. O-Acetyl-L-serine + Hydrogen sulfide <=> L-Cysteine + Acetate (R00897, EC 2.5.1.47). Catalysed by cysteine synthase: cysK (NIES970_06580), cysM (NIES970_13590).

[Reaction sequence 2 (genes listed for only part of it)]
1. L-Methionine => S-Adenosyl-L-methionine. Orthophosphate + Diphosphate + S-Adenosyl-L-methionine <=> ATP + L-Methionine + H2O (R00177, EC 2.5.1.6). Catalysed by S-adenosylmethionine synthetase: metK (NIES970_19140).
2. S-Adenosyl-L-methionine => S-Adenosylmethioninamine. S-Adenosyl-L-methionine + H+ <=> S-Adenosylmethioninamine + CO2 (R00178, EC 4.1.1.50). Catalysed by S-adenosylmethionine decarboxylase: speH (NIES970_02680).
3. S-Adenosylmethioninamine => 5'-Methylthioadenosine. S-Adenosylmethioninamine + Putrescine <=> 5'-Methylthioadenosine + Spermidine (R01920, EC 2.5.1.16). Catalysed by spermidine synthase: speE (NIES970_21430).
4. 5'-Methylthioadenosine => 5-Methylthio-D-ribose. Reaction R01401.
5. 5-Methylthio-D-ribose => S-Methyl-5-thio-D-ribose 1-phosphate. Reaction R04143.
* Alternative to steps 4-5: 5'-Methylthioadenosine => S-Methyl-5-thio-D-ribose 1-phosphate. 5'-Methylthioadenosine + Orthophosphate <=> Adenine + S-Methyl-5-thio-D-ribose 1-phosphate (R01402, EC 2.4.2.28). Catalysed by 5'-methylthioadenosine phosphorylase: mtaP (NIES970_00880); purine-nucleoside/S-methyl-5'-thioadenosine phosphorylase / adenosine deaminase: NIES970_11050.
6. S-Methyl-5-thio-D-ribose 1-phosphate <=> S-Methyl-5-thio-D-ribulose 1-phosphate (R04420, EC 5.3.1.23). Catalysed by methylthioribose-1-phosphate isomerase: NIES970_24390.
7. S-Methyl-5-thio-D-ribulose 1-phosphate => 2,3-Diketo-5-methylthiopentyl-1-phosphate. S-Methyl-5-thio-D-ribulose 1-phosphate <=> 2,3-Diketo-5-methylthiopentyl-1-phosphate + H2O (R07392, EC 4.2.1.109). Catalysed by methylthioribulose-1-phosphate dehydratase: NIES970_10450.
8. 2,3-Diketo-5-methylthiopentyl-1-phosphate => 2-Hydroxy-3-keto-5-methylthiopentenyl-1-phosphate. Reaction R07393.
9. 2-Hydroxy-3-keto-5-methylthiopentenyl-1-phosphate => 1,2-Dihydroxy-5-(methylthio)pent-1-en-3-one. 2-Hydroxy-3-keto-5-methylthiopentenyl-1-phosphate + H2O <=> 1,2-Dihydroxy-5-(methylthio)pent-1-en-3-one + Orthophosphate (R07394, EC 3.1.3.87). Catalysed by 2-hydroxy-3-keto-5-methylthiopentenyl-1-phosphate phosphatase: NIES970_03910.
* Alternative to steps 8-9: 2,3-Diketo-5-methylthiopentyl-1-phosphate => 1,2-Dihydroxy-5-(methylthio)pent-1-en-3-one. 2,3-Diketo-5-methylthiopentyl-1-phosphate + H2O <=> 1,2-Dihydroxy-5-(methylthio)pent-1-en-3-one + Orthophosphate (R07395, EC 3.1.3.77). Catalysed by enolase-phosphatase E1: NIES970_10430.
10. 1,2-Dihydroxy-5-(methylthio)pent-1-en-3-one => 4-Methylthio-2-oxobutanoic acid. 1,2-Dihydroxy-5-(methylthio)pent-1-en-3-one + Oxygen <=> 4-Methylthio-2-oxobutanoic acid + Formate (R07364, EC 1.13.11.54). Catalysed by 1,2-dihydroxy-3-keto-5-methylthiopentene dioxygenase: NIES970_10440.
11. 4-Methylthio-2-oxobutanoic acid => L-Methionine. Reaction R07396 or R12507.

[Reaction sequence 3 (genes listed for only part of it)]
1. L-Aspartate => 4-Phospho-L-aspartate. ATP + L-Aspartate <=> ADP + 4-Phospho-L-aspartate (R00480, EC 2.7.2.4). Catalysed by aspartate kinase: lysC (NIES970_13900).
2. 4-Phospho-L-aspartate => L-Aspartate 4-semialdehyde. L-Aspartate 4-semialdehyde + Orthophosphate + NADP+ <=> 4-Phospho-L-aspartate + NADPH + H+ (R02291, EC 1.2.1.11). Catalysed by aspartate-semialdehyde dehydrogenase: asd (NIES970_13980).
3. L-Aspartate 4-semialdehyde <=> L-Homoserine. L-Homoserine + NAD+ <=> L-Aspartate 4-semialdehyde + NADH + H+ (R01773, EC 1.1.1.3). Catalysed by homoserine dehydrogenase: hom (NIES970_16100). Alternatively: L-Homoserine + NADP+ <=> L-Aspartate 4-semialdehyde + NADPH + H+ (R01775, EC 1.1.1.3). Catalysed by homoserine dehydrogenase: hom.
4. L-Homoserine <=> O-Succinyl-L-homoserine. Reaction R01777.
5. O-Succinyl-L-homoserine => L-Cystathionine. Reaction R03260.
6. From the product of step 3: L-Homoserine => O-Phospho-L-homoserine. ATP + L-Homoserine <=> ADP + O-Phospho-L-homoserine (R01771, EC 2.7.1.39). Catalysed by homoserine kinase: thrB (NIES970_03510).
7. O-Phospho-L-homoserine => L-Cystathionine. Reaction R13363.
8. L-Cystathionine => L-Homocysteine. Reaction R01286.
9. L-Homocysteine => L-Methionine. 5-Methyltetrahydrofolate + L-Homocysteine <=> Tetrahydrofolate + L-Methionine (R00946, EC 2.1.1.13). Catalysed by 5-methyltetrahydrofolate--homocysteine methyltransferase: metH (NIES970_16660). Alternatively: 5-Methyltetrahydropteroyltri-L-glutamate + L-Homocysteine <=> Tetrahydropteroyltri-L-glutamate + L-Methionine (R04405, EC 2.1.1.14). Catalysed by 5-methyltetrahydropteroyltriglutamate--homocysteine methyltransferase: metE (NIES970_28000).

[Reaction sequence 4 (genes listed for only part of it)]
1. L-Methionine => S-Adenosyl-L-methionine. Reaction R00177 (metK), as in step 1 of reaction sequence 2.
2. S-Adenosyl-L-methionine => S-Adenosyl-L-homocysteine. S-Adenosyl-L-methionine + DNA cytosine <=> S-Adenosyl-L-homocysteine + 5-Methylcytosine in DNA (R04858, EC 2.1.1.37). Catalysed by DNA (cytosine-5)-methyltransferase 1: NIES970_00720.
3. S-Adenosyl-L-homocysteine => L-Homocysteine. S-Adenosyl-L-homocysteine + H2O <=> Adenosine + L-Homocysteine (R00192, EC 3.13.2.1). Catalysed by adenosylhomocysteinase: ahcY (NIES970_20600).
4. L-Serine + L-Homocysteine => L-Cystathionine. Reaction R01290.

[Further reactions]
* 1,2-Dihydroxy-5-(methylthio)pent-1-en-3-one => 3-(Methylthio)propanoate. 1,2-Dihydroxy-5-(methylthio)pent-1-en-3-one + Oxygen <=> 3-(Methylthio)propanoate + Formate + CO (R07363, EC 1.13.11.53). Catalysed by 1,2-dihydroxy-3-keto-5-methylthiopentene dioxygenase: NIES970_10440.
* L-Aspartate 4-semialdehyde => L-Homocysteine. Hydrogen sulfide + L-Aspartate 4-semialdehyde + 2 Reduced ferredoxin + 2 H+ <=> L-Homocysteine + H2O + 2 Oxidized ferredoxin (R12505, EC 2.8.1.16). Catalysed by L-aspartate semialdehyde sulfurtransferase: NIES970_03150.
* 2-Oxobutanoate <=> (S)-2-Aminobutanoate. (S)-2-Aminobutanoate + 2-Oxoglutarate <=> 2-Oxobutanoate + L-Glutamate (R10991, EC 2.6.1.42). Catalysed by branched-chain amino acid aminotransferase: ilvE (NIES970_21070).
* 3-Sulfino-L-alanine => 3-Sulfinylpyruvate. 3-Sulfino-L-alanine + 2-Oxoglutarate <=> 3-Sulfinylpyruvate + L-Glutamate (R02619, EC 2.6.1.1). Catalysed by aspartate aminotransferase: aspC (NIES970_09920).
* Mercaptopyruvate => Pyruvate. Mercaptopyruvate + Thioredoxin <=> Hydrogen sulfide + Pyruvate + Thioredoxin disulfide (R03105, EC 2.8.1.2). Catalysed by thiosulfate/3-mercaptopyruvate sulfurtransferase: NIES970_01480.
* L-Cysteine <=> Mercaptopyruvate. L-Cysteine + 2-Oxoglutarate <=> Mercaptopyruvate + Glutamate (R00896, EC 2.6.1.1). Catalysed by aspartate aminotransferase: aspC.
* L-Cysteate <=> 3-Sulfopyruvate. L-Cysteate + 2-Oxoglutarate <=> 3-Sulfopyruvate + L-Glutamate (R02433, EC 2.6.1.1). Catalysed by aspartate aminotransferase: aspC.
* 3-Phosphonooxypyruvate <=> 3-Phospho-D-glycerate. 3-Phospho-D-glycerate + NAD+ <=> 3-Phosphonooxypyruvate + NADH + H+ (R01513, EC 1.1.1.95). Catalysed by D-3-phosphoglycerate dehydrogenase / 2-oxoglutarate reductase: serA (NIES970_10970).
* O-Phospho-L-serine => L-Cysteine. O-Phospho-L-serine + Hydrogen sulfide <=> L-Cysteine + Orthophosphate (R07274, EC 2.5.1.47). Catalysed by cysteine synthase: cysK, cysM.
* (2R)-3-Sulfolactate <=> 3-Sulfopyruvate. (2R)-3-Sulfolactate + NAD+ <=> 3-Sulfopyruvate + NADH + H+ (R07136, EC 1.1.1.37). Catalysed by malate dehydrogenase: mdh (NIES970_15660).

Name of this pathway: Cysteine and methionine metabolism - Synechococcus sp. NIES-970
KEGG pathway synn00270
Class: Metabolism > Amino acid metabolism

[Modules complete in this genome]
* Cysteine biosynthesis, serine => cysteine (M00021)
